A KEGG organism pathway
Organism: Campylobacter jejuni subsp. jejuni 00-2426 (Prokaryotes > Bacteria > Campylobacterota > Campylobacter)
Genes are placed on KEGG's reference pathway by orthology. The organism may not use every step.

[Reactions]
L-Arginine <=> D-Arginine (R00567, EC 5.1.1.10). Catalysed by amino-acid racemase: N564_00078.
L-Alanine <=> D-Alanine (R00401, EC 5.1.1.1). Catalysed by alanine racemase: N564_00873.
D-Alanine => D-Alanyl-D-alanine. ATP + 2 D-Alanine <=> ADP + Orthophosphate + D-Alanyl-D-alanine (R01150, EC 6.3.2.4). Catalysed by D-alanine-D-alanine ligase: N564_00777.
L-Aspartate <=> D-Aspartate (R00491, EC 5.1.1.13). Catalysed by aspartate racemase: N564_00078.
L-Glutamine <=> D-Glutamine (R00579, EC 5.1.1.10). Catalysed by amino-acid racemase: N564_00078.
D-Glutamine => D-Glutamate. D-Glutamine + H2O <=> D-Glutamate + Ammonia (R01579, EC 3.5.1.2). Catalysed by phosphoribosylformylglycinamidine synthase subunit PurQ / glutaminase: N564_00501.
D-Glutamate => UDP-N-acetylmuramoyl-L-alanyl-D-glutamate. ATP + UDP-N-acetylmuramoyl-L-alanine + D-Glutamate <=> ADP + Orthophosphate + UDP-N-acetylmuramoyl-L-alanyl-D-glutamate (R02783, EC 6.3.2.9). Catalysed by UDP-N-acetylmuramoylalanine--D-glutamate ligase: murD (N564_00413).
L-Glutamate <=> D-Glutamate (R00260, EC 5.1.1.3). Catalysed by glutamate racemase: N564_01643.
L-Serine <=> D-Serine (R00589, EC 5.1.1.10). Catalysed by amino-acid racemase: N564_00078.
L-Ornithine <=> D-Ornithine (R00672, EC 5.1.1.10). Catalysed by amino-acid racemase: N564_00078.
L-Cysteine <=> D-Cysteine (R00903, EC 5.1.1.10). Catalysed by amino-acid racemase: N564_00078.
LL-2,6-Diaminoheptanedioate <=> meso-2,6-Diaminoheptanedioate (R02735, EC 5.1.1.7). Catalysed by diaminopimelate epimerase: N564_01522.
meso-2,6-Diaminoheptanedioate => L-Lysine. meso-2,6-Diaminoheptanedioate <=> L-Lysine + CO2 (R00451, EC 4.1.1.20). Catalysed by diaminopimelate decarboxylase: N564_00298.
L-Lysine <=> D-Lysine (R00460, EC 5.1.1.10). Catalysed by amino-acid racemase: N564_00078.

Name of this pathway: D-Amino acid metabolism - Campylobacter jejuni subsp. jejuni 00-2426
KEGG pathway cjej00470
Class: Metabolism > Metabolism of other amino acids
